# Cardiolipin Biosynthesis CL(i-13:0/14:0/i-21:0/22:0) (SMP0231625, PW233368)

Organism: Homo sapiens
Category: Metabolite Pathway / Metabolic

## Description
Cardiolipin (CL) is an important component of the inner mitochondrial membrane where it constitutes about 20% of the total lipid composition. It is essential for the optimal function of numerous enzymes that are involved in mitochondrial energy metabolism (Wikipedia). Cardiolipin biosynthesis occurs mainly in the mitochondria, but there also exists an alternative synthesis route for CDP-diacylglycerol that takes place in the endoplasmic reticulum. This second route may supplement this pathway. All membrane-localized enzymes are coloured dark green in the image. First, dihydroxyacetone phosphate (or glycerone phosphate) from glycolysis is used by the cytosolic enzyme glycerol-3-phosphate dehydrogenase [NAD(+)] to synthesize sn-glycerol 3-phosphate. Second, the mitochondrial outer membrane enzyme glycerol-3-phosphate acyltransferase esterifies an acyl-group to the sn-1 position of sn-glycerol 3-phosphate to form 1-acyl-sn-glycerol 3-phosphate (lysophosphatidic acid or LPA). Third, the enzyme 1-acyl-sn-glycerol-3-phosphate acyltransferase converts LPA into phosphatidic acid (PA or 1,2-diacyl-sn-glycerol 3-phosphate) by esterifying an acyl-group to the sn-2 position of the glycerol backbone. PA is then transferred to the inner mitochondrial membrane to continue cardiolipin synthesis. Fourth, magnesium-dependent phosphatidate cytidylyltransferase catalyzes the conversion of PA into CDP-diacylglycerol. Fifth, CDP-diacylglycerol--glycerol-3-phosphate 3-phosphatidyltransferase synthesizes phosphatidylglycerophosphate (PGP). Sixth, phosphatidylglycerophosphatase and protein-tyrosine phosphatase dephosphorylates PGP to form phosphatidylglycerol (PG). Last, cardiolipin synthase catalyzes the synthesis of cardiolipin by transferring a phosphatidyl group from a second CDP-diacylglycerol to PG. It requires a divalent metal cation cofactor.

## Reactions among these elements
1. Dihydroxyacetone phosphate + NADH => Glycerol 3-phosphate + NAD; enzyme: Glycerol-3-phosphate dehydrogenase [NAD(+)], cytoplasmic (GPD1)
2. Isotridecanoyl-CoA + Glycerol 3-phosphate => Coenzyme A + LysoPA(i-13:0/0:0); enzyme: Glycerol-3-phosphate acyltransferase (GPAM)

## Proteins
Glycerol-3-phosphate dehydrogenase [NAD(+)], cytoplasmic (GPD1, P21695); 1-Acyl-sn-glycerol-3-phosphate acyltransferase epsilon (AGPAT5, Q9NUQ2); Phosphatidate cytidylyltransferase 2 (CDS2, O95674); CDP-diacylglycerol--glycerol-3-phosphate 3-phosphatidyltransferase, mitochondrial (PGS1, Q32NB8); Phosphatidylglycerophosphatase and protein-tyrosine phosphatase 1 (PTPMT1, Q8WUK0); Cardiolipin synthase (CRLS1, Q9UJA2); Glycerol-3-phosphate acyltransferase

## Genes in the diagram
GPAM

## Metabolites
Coenzyme A; Cytidine monophosphate; Cytidine triphosphate; Dihydroxyacetone phosphate; Glycerol 3-phosphate; Hydrogen Ion; Isotridecanoyl-CoA; LysoPA(i-13:0/0:0); NAD; NADH; PG(16:0/16:0); Phosphate; Pyrophosphate; Tetradecanoyl-CoA ; Water

## References
PMID 16678169, PMID 21173190, PMID 22409430, PMID 16460752, PMID 24549054, PMID 7772607, PMID 14702039, PMID 17974005